Taurine and hypotaurine metabolism in Escherichia coli O9:H4 (strain HS)
Subsystem of Path2Models BMID000000141285, a genome-scale metabolic model of Escherichia coli O9:H4 (strain HS). It holds 8 reactions and 18 genes.
The model assigns no subsystems; reactions are grouped by the KEGG pathway of their KEGG reaction, so a group may be only a fragment of its pathway. Arrows are two-way because the pipeline did not curate directions.

1. acetyl-CoA:phosphate acetyltransferase (MNXR4502_i), EC 2.3.1.8
   CoA + acetyl phosphate(2-) <=> acetyl-CoA(4-) + phosphate  (intracellular)
   Genes: EcHS_A2447 or EcHS_A2587 or MetaCyc_GHHI_2433_MONOMER or MetaCyc_GHHI_2570_MONOMER or MetaCyc_GHHI_2674_MONOMER

2. 3-Sulfo-L-alanine carboxy-lyase (taurine-forming) (MNXR3211_i), EC 4.1.1.-, 4.1.1.15, 4.1.1.29
   H(+) + L-cysteate(1-) <=> CO(2) + taurine  (intracellular)
   Genes: EcHS_A1578 or EcHS_A3720

3. Taurine, 2-oxoglutarate:O2 oxidoreductase (sulfite-forming) (MNXR4987_i), EC 1.14.11.17
   CO(2) + ammonioacetaldehyde + succinate(2-) + HSO(3)(-) <=> 2-oxoglutarate + taurine + dioxygen  (intracellular)
   Genes: EcHS_A0432 or MetaCyc_GHHI_430_MONOMER

4. L-glutamate:NAD+ oxidoreductase (deaminating) (MNXR32818_i), EC 1.4.1.2, 1.4.1.3, 1.4.1.4
   H2O + NAD(+) + L-glutamate <=> H(+) + NADH(2-) + NH4(+) + 2-oxoglutarate  (intracellular)
   Genes: EcHS_A1845 or EcHS_A1036 or EcHS_A3405 or EcHS_A3406 or MetaCyc_GHHI_1835_MONOMER

5. L-Alanine:NAD+ oxidoreductase (deaminating) (MNXR621_i), EC 1.4.1.1
   H2O + L-alanine zwitterion + NAD(+) <=> H(+) + NADH(2-) + NH4(+) + pyruvate  (intracellular)
   Genes: EcHS_A2439

6. (5-L-glutamyl)-peptide:taurine 5-glutamyltransferase (MNXR59275_i), EC 2.3.2.2
   taurine + (5-L-Glutamyl)-peptide <=> a peptide + 5-Glutamyl-taurine  (intracellular)
   Genes: EcHS_A3644

7. 3-Sulfino-L-alanine carboxy-lyase (MNXR215_i), EC 4.1.1.15, 4.1.1.29
   H(+) + 3-sulfino-L-alanine <=> CO(2) + hypotaurine zwitterion  (intracellular)
   Genes: EcHS_A1578 or EcHS_A3720

8. ATP:acetate phosphotransferase (MNXR390_i), EC 2.7.2.1, 2.7.2.15
   acetyl phosphate(2-) + ADP <=> acetate + ATP  (intracellular)
   Genes: EcHS_A2446 or MetaCyc_GHHI_2432_MONOMER